Organism: Rattus norvegicus
Category: Metabolic

Reactions
1. NADH + Dihydroxyacetone phosphate + Hydrogen Ion => NAD + Glycerol 3-phosphate; catalysed by Glycerol-3-phosphate dehydrogenase [NAD(+)], cytoplasmic (Gpd1l)
2. alpha-Linolenoyl-CoA + Glycerol 3-phosphate => Coenzyme A + LPA(18:3(9Z,12Z,15Z)/0:0); catalysed by Glycerol-3-phosphate acyltransferase 2, mitochondrial (Gpat2)
3. Transport: LPA(18:3(9Z,12Z,15Z)/0:0) [Mitochondrial Outer Membrane] => LPA(18:3(9Z,12Z,15Z)/0:0) [Endoplasmic Reticulum Membrane]
4. alpha-Linolenoyl-CoA + LPA(18:3(9Z,12Z,15Z)/0:0) => Coenzyme A + PA(18:3(9Z,12Z,15Z)/18:3(9Z,12Z,15Z)); catalysed by 1-acylglycerol-3-phosphate O-acyltransferase 1
5. Water + PA(18:3(9Z,12Z,15Z)/18:3(9Z,12Z,15Z)) => DG(18:3(9Z,12Z,15Z)/18:3(9Z,12Z,15Z)/0:0) + Phosphate; catalysed by Lipin 2
6. DG(18:3(9Z,12Z,15Z)/18:3(9Z,12Z,15Z)/0:0) + Erucoyl-CoA => Coenzyme A + TG(18:3(9Z,12Z,15Z)/18:3(9Z,12Z,15Z)/22:1(13Z)); catalysed by Diacylglycerol O-acyltransferase (Dgat1)

Linked pathways
Glycolysis via Dihydroxyacetone phosphate

Proteins
Glycerol-3-phosphate dehydrogenase [NAD(+)] (Gpd1l, D3ZAP9); Glycerol-3-phosphate acyltransferase 2, mitochondrial (Gpat2, D3ZI76); 1-acylglycerol-3-phosphate O-acyltransferase 1; Lipin 2; Diacylglycerol O-acyltransferase 1 (Dgat1, Q9ERM3)

Metabolites
Coenzyme A; DG(18:3(9Z,12Z,15Z)/18:3(9Z,12Z,15Z)/0:0); Dihydroxyacetone phosphate; Erucoyl-CoA; Glycerol 3-phosphate; Hydrogen Ion; LPA(18:3(9Z,12Z,15Z)/0:0); NAD; NADH; PA(18:3(9Z,12Z,15Z)/18:3(9Z,12Z,15Z)); Phosphate; TG(18:3(9Z,12Z,15Z)/18:3(9Z,12Z,15Z)/22:1(13Z)); Water; alpha-Linolenoyl-CoA

Description
A triglyceride (TG, triacylglycerol, TAG, or triacylglyceride) is an ester derived from glycerol and three fatty acids. Triglycerides are the main constituents of body fat in humans and other animals, as well as vegetable fat. They are also present in the blood to enable the bidirectional transference of adipose fat and blood glucose from the liver, and are a major component of human skin oils (Wikipedia). De novo biosynthesis of triglycerides is also known as the phosphatidic acid pathway, and it is mainly associated with the liver and adipose tissue. All membrane-localized enzymes are coloured dark green in the image. First, dihydroxyacetone phosphate (or glycerone phosphate) from glycolysis is used by the cytosolic enzyme glycerol-3-phosphate dehydrogenase [NAD(+)] to synthesize sn-glycerol 3-phosphate. Second, the mitochondrial outer membrane enzyme glycerol-3-phosphate acyltransferase esterifies an acyl-group to the sn-1 position of sn-glycerol 3-phosphate to form 1-acyl-sn-glycerol 3-phosphate (lysophosphatidic acid or LPA). The next three steps are localized to the endoplasmic reticulum membrane. The enzyme 1-acyl-sn-glycerol-3-phosphate acyltransferase converts LPA into phosphatidic acid (1,2-diacyl-sn-glycerol 3-phosphate) by esterifying an acyl-group to the sn-2 position of the glycerol backbone. Next, magnesium-dependent phosphatidate phosphatase catalyzes the conversion of phosphatidic acid into diacylglycerol. Last, the enzyme diacylglycerol O-acyltransferase synthesizes triacylglycerol from diacylglycerol and a fatty acyl-CoA.

Pathway: De Novo Triacylglycerol Biosynthesis TG(18:3(9Z,12Z,15Z)/18:3(9Z,12Z,15Z)/22:1(13Z)) (SMP0091106, PW092126)